Glycerophospholipid metabolism in Acinetobacter baumannii AB 2008 23 01 01 7 (part 2 of 2)
Subsystem of AGORA2 Acinetobacter baumannii AB 2008 23 01 01 7, a genome-scale metabolic model of Acinetobacter baumannii AB 2008 23 01 01 7, version 2.01. It holds 182 reactions and 24 genes.

96. isotetradecanoyl-phosphatidate cytidylyltransferase (DASYNI14), EC 2.7.7.41
   CTP + H+ + 1,2-diisotetradecanoyl-sn-glycerol 3-phosphate (12-methyl-tridecanoyl, iso-C14) -> CDP-1,2-diisotetradecanoylglycerol (12-methyl-tridecanoyl, iso-C14) + Diphosphate  (cytosol)
   Genes: B757_RS0111870
   MetaNetX MNXR80503

97. isotetradecanoyl-CDPdiacylglycerolsn-glycerol-3-phosphate 3-phosphatidyltransferase (PGSAI14), EC 2.7.8.5
   CDP-1,2-diisotetradecanoylglycerol (12-methyl-tridecanoyl, iso-C14) + Glycerol 3-phosphate -> CMP + H+ + Phosphatidylglycerophosphate (12-methyltridecanoyl, iso-C14)  (cytosol)
   Genes: B757_RS0102645
   MetaNetX MNXR28718

98. isotetradecanoyl-Phosphatidylglycerophosphate phosphohydrolase (PGPPI14), EC 3.1.3.27
   H2O + Phosphatidylglycerophosphate (12-methyltridecanoyl, iso-C14) -> Phosphatidylglycerol (12-methyltridecanoyl, iso-C14) + phosphate  (cytosol)
   Genes: B757_RS0103680
   MetaNetX MNXR28724

99. isotetradecanoyl-CDPdiacylglycerol-serine O-phosphatidyltransferase (PSSAI14), EC 2.7.8.8
   CDP-1,2-diisotetradecanoylglycerol (12-methyl-tridecanoyl, iso-C14) + L-serine -> CMP + H+ + Phosphatidylserine (12-methyl-tridecanoyl, iso-C14)  (cytosol)
   Genes: B757_RS0116200
   MetaNetX MNXR28685

100. isotetradecanoyl-phosphatidylserine decarboxylase (PSDI14), EC 4.1.1.65
   H+ + Phosphatidylserine (12-methyl-tridecanoyl, iso-C14) -> CO2 + Phosphatidylethanolamine (12-methyl-tridecanoyl, iso-C14)  (cytosol)
   Genes: B757_RS0103740
   MetaNetX MNXR28691

101. isopentadecanoyl-glycerol-3-phosphate O-acyltransferase (G3PATI15), EC 2.3.1.15
   Glycerol 3-phosphate + H+ + fa3coa,Iso-C15:0 CoA Isopentadecanoyl-CoA -> 1-isopentadecanoyl-sn-glycerol 3-phosphate (13-methyl-tetradecanoyl, iso-C15) + CoA  (cytosol)
   Genes: B757_RS0117970
   MetaNetX MNXR28665

102. isopentadecanoyl-1-acylglycerol-3-phosphate O-acyltransferase (ACOAAGPATI15), EC 2.3.1.51
   1-isopentadecanoyl-sn-glycerol 3-phosphate (13-methyl-tetradecanoyl, iso-C15) + fa3coa,Iso-C15:0 CoA Isopentadecanoyl-CoA -> CoA + H+ + 1,2-diisopentadecanoyl-sn-glycerol 3-phosphate (13-methyl-tetradecanoyl, iso-C15)  (cytosol)
   Genes: B757_RS0105525 or B757_RS0115370
   MetaNetX MNXR28674

103. isopentadecanoyl-phosphatidate cytidylyltransferase (DASYNI15), EC 2.7.7.41
   CTP + H+ + 1,2-diisopentadecanoyl-sn-glycerol 3-phosphate (13-methyl-tetradecanoyl, iso-C15) -> CDP-1,2-diisopentadecanoylglycerol (13-methyl-tetradecanoyl, iso-C15) + Diphosphate  (cytosol)
   Genes: B757_RS0111870
   MetaNetX MNXR80504

104. isopentadecanoyl-CDPdiacylglycerolsn-glycerol-3-phosphate 3-phosphatidyltransferase (PGSAI15), EC 2.7.8.5
   CDP-1,2-diisopentadecanoylglycerol (13-methyl-tetradecanoyl, iso-C15) + Glycerol 3-phosphate -> CMP + H+ + Phosphatidylglycerophosphate (13-methyltetradecanoyl, iso-C15)  (cytosol)
   Genes: B757_RS0102645
   MetaNetX MNXR28719

105. isopentadecanoyl-Phosphatidylglycerophosphate phosphohydrolase (PGPPI15), EC 3.1.3.27
   H2O + Phosphatidylglycerophosphate (13-methyltetradecanoyl, iso-C15) -> Phosphatidylglycerol (13-methyltetradecanoyl, iso-C15) + phosphate  (cytosol)
   Genes: B757_RS0103680
   MetaNetX MNXR28725

106. isopentadecanoyl-CDPdiacylglycerol-serine O-phosphatidyltransferase (PSSAI15), EC 2.7.8.8
   CDP-1,2-diisopentadecanoylglycerol (13-methyl-tetradecanoyl, iso-C15) + L-serine -> CMP + H+ + Phosphatidylserine (13-methyl-tetradecanoyl, iso-C15)  (cytosol)
   Genes: B757_RS0116200
   MetaNetX MNXR28686

107. isopentadecanoyl-phosphatidylserine decarboxylase (PSDI15), EC 4.1.1.65
   H+ + Phosphatidylserine (13-methyl-tetradecanoyl, iso-C15) -> CO2 + Phosphatidylethanolamine (13-methyl-tetradecanoyl, iso-C15)  (cytosol)
   Genes: B757_RS0103740
   MetaNetX MNXR28692

108. isohexadecanoyl-glycerol-3-phosphate O-acyltransferase (G3PATI16), EC 2.3.1.15
   Glycerol 3-phosphate + H+ + fa6coa,Iso-C16:0 CoA Isohexadecanoyl-CoA -> 1-isohexadecanoyl-sn-glycerol 3-phosphate (14-methyl-pentadecanoyl, iso-C16) + CoA  (cytosol)
   Genes: B757_RS0117970
   MetaNetX MNXR28667

109. isohexadecanoyl-1-acylglycerol-3-phosphate O-acyltransferase (ACOAAGPATI16), EC 2.3.1.51
   1-isohexadecanoyl-sn-glycerol 3-phosphate (14-methyl-pentadecanoyl, iso-C16) + fa6coa,Iso-C16:0 CoA Isohexadecanoyl-CoA -> CoA + H+ + 1,2-diisohexadecanoyl-sn-glycerol 3-phosphate (14-methyl-pentadecanoyl, iso-C16)  (cytosol)
   Genes: B757_RS0115370 or B757_RS0105525
   MetaNetX MNXR28676

110. isohexadecanoyl-phosphatidate cytidylyltransferase (DASYNI16), EC 2.7.7.41
   CTP + H+ + 1,2-diisohexadecanoyl-sn-glycerol 3-phosphate (14-methyl-pentadecanoyl, iso-C16) -> CDP-1,2-diisohexadecanoylglycerol (14-methyl-pentadecanoyl, iso-C16) + Diphosphate  (cytosol)
   Genes: B757_RS0111870
   MetaNetX MNXR80506

111. isohexadecanoyl-CDPdiacylglycerolsn-glycerol-3-phosphate 3-phosphatidyltransferase (PGSAI16), EC 2.7.8.5
   CDP-1,2-diisohexadecanoylglycerol (14-methyl-pentadecanoyl, iso-C16) + Glycerol 3-phosphate -> CMP + H+ + Phosphatidylglycerophosphate (14-methylpentadecanoyl, iso-C16)  (cytosol)
   Genes: B757_RS0102645
   MetaNetX MNXR28721

112. isohexadecanoyl-Phosphatidylglycerophosphate phosphohydrolase (PGPPI16), EC 3.1.3.27
   H2O + Phosphatidylglycerophosphate (14-methylpentadecanoyl, iso-C16) -> Phosphatidylglycerol (14-methylpentadecanoyl, iso-C16) + phosphate  (cytosol)
   Genes: B757_RS0103680
   MetaNetX MNXR28727

113. isohexadecanoyl-CDPdiacylglycerol-serine O-phosphatidyltransferase (PSSAI16), EC 2.7.8.8
   CDP-1,2-diisohexadecanoylglycerol (14-methyl-pentadecanoyl, iso-C16) + L-serine -> CMP + H+ + Phosphatidylserine (14-methyl-pentadecanoyl, iso-C16)  (cytosol)
   Genes: B757_RS0116200
   MetaNetX MNXR28688

114. isohexadecanoyl-phosphatidylserine decarboxylase (PSDI16), EC 4.1.1.65
   H+ + Phosphatidylserine (14-methyl-pentadecanoyl, iso-C16) -> CO2 + Phosphatidylethanolamine (14-methyl-pentadecanoyl, iso-C16)  (cytosol)
   Genes: B757_RS0103740
   MetaNetX MNXR28694

115. isoheptadecanoyl-glycerol-3-phosphate O-acyltransferase (G3PATI17), EC 2.3.1.15
   Glycerol 3-phosphate + fa11coa, Iso-C17:0 CoA Isoheptadecanoyl-CoA -> 1-isoheptadecanoyl-sn-glycerol 3-phosphate (15-methyl-hexadecanoyl, iso-C17) + CoA  (cytosol)
   Genes: B757_RS0117970
   MetaNetX MNXR28662

116. isoheptadecanoyl-1-acylglycerol-3-phosphate O-acyltransferase (ACOAAGPATI17), EC 2.3.1.51
   1-isoheptadecanoyl-sn-glycerol 3-phosphate (15-methyl-hexadecanoyl, iso-C17) + fa11coa, Iso-C17:0 CoA Isoheptadecanoyl-CoA -> CoA + 1,2-diisoheptadecanoyl-sn-glycerol 3-phosphate (15-methyl-hexadecanoyl, iso-C17)  (cytosol)
   Genes: B757_RS0115370 or B757_RS0105525
   MetaNetX MNXR28672

117. isoheptadecanoyl-phosphatidate cytidylyltransferase (DASYNI17), EC 2.7.7.41
   CTP + H+ + 1,2-diisoheptadecanoyl-sn-glycerol 3-phosphate (15-methyl-hexadecanoyl, iso-C17) -> CDP-1,2-diisoheptadecanoylglycerol (15-methyl-hexadecanoyl, iso-C17) + Diphosphate  (cytosol)
   Genes: B757_RS0111870
   MetaNetX MNXR80501

118. isoheptadecanoyl-CDPdiacylglycerolsn-glycerol-3-phosphate 3-phosphatidyltransferase (PGSAI17), EC 2.7.8.5
   CDP-1,2-diisoheptadecanoylglycerol (15-methyl-hexadecanoyl, iso-C17) + Glycerol 3-phosphate -> CMP + H+ + Phosphatidylglycerophosphate (15-methyl-hexadecanoyl, iso-C17)  (cytosol)
   Genes: B757_RS0102645
   MetaNetX MNXR28716

119. isoheptadecanoyl-Phosphatidylglycerophosphate phosphohydrolase (PGPPI17), EC 3.1.3.27
   H2O + Phosphatidylglycerophosphate (15-methyl-hexadecanoyl, iso-C17) -> Phosphatidylglycerol (15-methyl-hexadecanoyl, iso-C17) + phosphate  (cytosol)
   Genes: B757_RS0103680
   MetaNetX MNXR28722

120. isoheptadecanoyl-CDPdiacylglycerol-serine O-phosphatidyltransferase (PSSAI17), EC 2.7.8.8
   CDP-1,2-diisoheptadecanoylglycerol (15-methyl-hexadecanoyl, iso-C17) + L-serine -> CMP + H+ + Phosphatidylserine (15-methyl-hexadecanoyl, iso-C17)  (cytosol)
   Genes: B757_RS0116200
   MetaNetX MNXR28683

121. isoheptadecanoyl-phosphatidylserine decarboxylase (PSDI17), EC 4.1.1.65
   H+ + Phosphatidylserine (15-methyl-hexadecanoyl, iso-C17) -> CO2 + Phosphatidylethanolamine (15-methyl-hexadecanoyl, iso-C17)  (cytosol)
   Genes: B757_RS0103740
   MetaNetX MNXR28689

122. Glycerol-3-Phosphate Dehydrogenase (NAD) (G3PD1), EC 1.1.1.94
   Glycerol 3-phosphate + NAD+ <-> Dihydroxyacetone phosphate + H+ + NADH  (cytosol)
   Genes: B757_RS0101875
   MetaNetX MNXR2438

123. Alkaline Phosphatase (ALKP), EC 3.1.3.1
   Dihydroxyacetone phosphate + H2O -> glycerone + phosphate  (cytosol)
   Genes: B757_RS0103410
   MetaNetX MNXR662

124. glycerol-3-phosphate dehydrogenase (NADP) (G3PD2), EC 1.1.1.94
   Glycerol 3-phosphate + NADP+ -> Dihydroxyacetone phosphate + H+ + NADPH  (cytosol)
   Genes: B757_RS0101875
   Rhea 11099; KEGG R00844; MetaNetX MNXR99877

125. glycerol-3-phosphate dehydrogenase (ubiquinone-8) (G3PD5), EC 1.1.99.5
   Glycerol 3-phosphate + Ubiquinone-8 -> Dihydroxyacetone phosphate + Ubiquinol-8  (cytosol)
   Genes: B757_RS0112765
   MetaNetX MNXR69074

126. glycerol-3-phosphate dehydrogenase (menaquinone-8) (G3PD6), EC 1.1.99.5
   Glycerol 3-phosphate + Menaquinone 8 -> Dihydroxyacetone phosphate + Menaquinol 8  (cytosol)
   Genes: B757_RS0112765
   MetaNetX MNXR26706

127. glycerol-3-phosphate dehydrogenase (demethylmenaquinone-8) (G3PD7), EC 1.1.99.5
   2-Demethylmenaquinone 8 + Glycerol 3-phosphate -> 2-Demethylmenaquinol 8 + Dihydroxyacetone phosphate  (cytosol)
   Genes: B757_RS0112765
   MetaNetX MNXR69075

128. glycerol 3 phosphate dehydrogenase FAD irreversible (G3PD8i)
   FAD + Glycerol 3-phosphate -> Dihydroxyacetone phosphate + FADH2  (cytosol)
   Genes: B757_RS0112765

129. Phosphatidylserine syntase (n-C14:0) (PSSA140), EC 2.7.8.8
   CDP-1,2-ditetradecanoylglycerol + L-serine -> CMP + H+ + phosphatidylserine (ditetradecanoyl, n-C14:0)  (cytosol)
   Genes: B757_RS0116200
   MetaNetX MNXR69813

130. Phosphatidylserine decarboxylase (n-C14:0) (PSD140), EC 4.1.1.65
   H+ + phosphatidylserine (ditetradecanoyl, n-C14:0) -> CO2 + phosphatidylethanolamine (ditetradecanoyl, n-C14:0)  (cytosol)
   Genes: B757_RS0103740
   MetaNetX MNXR69802

131. 6-carboxyhexanoate-CoA ligase (CHCOAL), EC 6.2.1.14
   ATP + CoA + Pimelate -> AMP + Pimeloyl-CoA + Diphosphate  (cytosol)
   MetaNetX MNXR1141

132. diacylglycerol kinase (n-C12:0) (DAGK120), EC 2.7.1.107
   1,2-Diacyl-sn-glycerol (didodecanoyl, n-C12:0) + ATP -> ADP + H+ + 1,2-didodecanoyl-sn-glycerol 3-phosphate  (cytosol)
   Genes: B757_RS0114025
   MetaNetX MNXR94179

133. diacylglycerol kinase (n-C14:0) (DAGK140), EC 2.7.1.107
   1,2-Diacyl-sn-glycerol (ditetradecanoyl, n-C14:0) + ATP -> ADP + H+ + 1,2-ditetradecanoyl-sn-glycerol 3-phosphate  (cytosol)
   Genes: B757_RS0114025
   MetaNetX MNXR94180

134. diacylglycerol kinase (n-C14:1) (DAGK141), EC 2.7.1.107
   1,2-Diacyl-sn-glycerol (ditetradec-7-enoyl, n-C14:1) + ATP -> ADP + H+ + 1,2-ditetradec-7-enoyl-sn-glycerol 3-phosphate  (cytosol)
   Genes: B757_RS0114025
   MetaNetX MNXR94181

135. diacylglycerol kinase (n-C16:0) (DAGK160), EC 2.7.1.107
   1,2-Diacyl-sn-glycerol (dihexadecanoyl, n-C16:0) + ATP -> ADP + H+ + 1,2-dihexadecanoyl-sn-glycerol 3-phosphate  (cytosol)
   Genes: B757_RS0114025
   MetaNetX MNXR82117

136. diacylglycerol kinase (n-C16:1) (DAGK161), EC 2.7.1.107
   1,2-Diacyl-sn-glycerol (dihexadec-9-enoyl, n-C16:1) + ATP -> ADP + H+ + 1,2-dihexadec-9-enoyl-sn-glycerol 3-phosphate  (cytosol)
   Genes: B757_RS0114025
   MetaNetX MNXR94182

137. diacylglycerol kinase (n-C18:0) (DAGK180), EC 2.7.1.107
   1,2-Diacyl-sn-glycerol (dioctadecanoyl, n-C18:0) + ATP -> ADP + H+ + 1,2-dioctadecanoyl-sn-glycerol 3-phosphate  (cytosol)
   Genes: B757_RS0114025
   MetaNetX MNXR94183

138. diacylglycerol kinase (n-C18:1) (DAGK181), EC 2.7.1.107
   1,2-Diacyl-sn-glycerol (dioctadec-11-enoyl, n-C18:1) + ATP -> ADP + H+ + 1,2-dioctadec-11-enoyl-sn-glycerol 3-phosphate  (cytosol)
   Genes: B757_RS0114025
   MetaNetX MNXR94184

139. Glycerophosphodiester Phosphodiesterase (Glycerophosphocholine) (GPDDA1), EC 3.1.4.2, 3.1.4.46
   sn-Glycero-3-phosphocholine + H2O -> Choline + Glycerol 3-phosphate + H+  (cytosol)
   Genes: B757_RS0106170 or B757_RS0102135 or B757_RS0114015
   Rhea 16064; KEGG R01030; MetaNetX MNXR100410

140. anteisoheptadecanoyl-Diacylglycerol kinase (IAHDGK), EC 2.7.1.107
   1,2-Dianteisoheptadecanoyl-sn-glycerol + ATP -> ADP + H+ + 1,2-dianteisoheptadecanoyl-sn-glycerol 3-phosphate (14-methyl-hexadecanoyl, anteiso-C17)  (cytosol)
   Genes: B757_RS0114025
   MetaNetX MNXR28711

141. anteisopentadecanoyl-Diacylglycerol kinase (IAPDGK), EC 2.7.1.107
   1,2-Dianteisopentadecanoyl-sn-glycerol + ATP -> ADP + H+ + 1,2-dianteisopentadecanoyl-sn-glycerol 3-phosphate (12-methyl-tetradecanoyl, anteiso-C15)  (cytosol)
   Genes: B757_RS0114025
   MetaNetX MNXR28714

142. isoheptadecanoyl-Diacylglycerol kinase (IHDGK), EC 2.7.1.107
   1,2-Diisoheptadecanoyl-sn-glycerol + ATP -> ADP + H+ + 1,2-diisoheptadecanoyl-sn-glycerol 3-phosphate (15-methyl-hexadecanoyl, iso-C17)  (cytosol)
   Genes: B757_RS0114025
   MetaNetX MNXR28710

143. isohexadecanoyl-Diacylglycerol kinase (IHXDGK), EC 2.7.1.107
   1,2-Diisohexadecanoyl-sn-glycerol + ATP -> ADP + H+ + 1,2-diisohexadecanoyl-sn-glycerol 3-phosphate (14-methyl-pentadecanoyl, iso-C16)  (cytosol)
   Genes: B757_RS0114025
   MetaNetX MNXR28715

144. isopentadecanoyl-Diacylglycerol kinase (IPDGK), EC 2.7.1.107
   1,2-Diisopentadecanoyl-sn-glycerol + ATP -> ADP + H+ + 1,2-diisopentadecanoyl-sn-glycerol 3-phosphate (13-methyl-tetradecanoyl, iso-C15)  (cytosol)
   Genes: B757_RS0114025
   MetaNetX MNXR28713

145. isotetradecanoyl-Diacylglycerol kinase (ITDGK), EC 2.7.1.107
   1,2-Diisotetradecanoyl-sn-glycerol + ATP -> ADP + H+ + 1,2-diisotetradecanoyl-sn-glycerol 3-phosphate (12-methyl-tridecanoyl, iso-C14)  (cytosol)
   Genes: B757_RS0114025
   MetaNetX MNXR28712

146. Lysophospholipase L1 (2-acylglycerophosphoethanolamine, n-C12:0) (LPLIPAL1E120), EC 3.1.1.5
   1-Acyl-sn-glycero-3-phosphoethanolamine (n-C12:0) + H2O -> laurate + sn-Glycero-3-phosphoethanolamine + H+  (cytosol)
   Genes: B757_RS0116750 or B757_RS0101620 or B757_RS0109120 or B757_RS0111155
   MetaNetX MNXR94194

147. Glycerophosphodiester phosphodiesterase (Glycerophosphoethanolamine) (GPDDA2), EC 3.1.4.46
   sn-Glycero-3-phosphoethanolamine + H2O -> Ethanolamine + Glycerol 3-phosphate + H+  (cytosol)
   Genes: B757_RS0106170 or B757_RS0102135 or B757_RS0114015
   MetaNetX MNXR2803

148. Lysophospholipase L1 (2-acylglycerophosphoethanolamine, n-C14:0) (LPLIPAL1E140), EC 3.1.1.5
   1-Acyl-sn-glycero-3-phosphoethanolamine (n-C14:0) + H2O -> sn-Glycero-3-phosphoethanolamine + H+ + tetradecanoate (n-C14:0)  (cytosol)
   Genes: B757_RS0111155 or B757_RS0109120 or B757_RS0116750 or B757_RS0101620
   MetaNetX MNXR3277

149. Lysophospholipase L1 (2-acylglycerophosphoethanolamine, n-C14:1) (LPLIPAL1E141), EC 3.1.1.5
   1-Acyl-sn-glycero-3-phosphoethanolamine (n-C14:1) + H2O -> sn-Glycero-3-phosphoethanolamine + H+ + tetradecenoate (n-C14:1)  (cytosol)
   Genes: B757_RS0116750 or B757_RS0101620 or B757_RS0109120 or B757_RS0111155
   MetaNetX MNXR94195

150. Lysophospholipase L1 (2-acylglycerophosphoethanolamine, n-C16:0) (LPLIPAL1E160), EC 3.1.1.5
   1-Acyl-sn-glycero-3-phosphoethanolamine (n-C16:0) + H2O -> sn-Glycero-3-phosphoethanolamine + H+ + Hexadecanoate (n-C16:0)  (cytosol)
   Genes: B757_RS0109120 or B757_RS0111155 or B757_RS0116750 or B757_RS0101620
   MetaNetX MNXR3279

151. Lysophospholipase L1 (2-acylglycerophosphoethanolamine, n-C16:1) (LPLIPAL1E161), EC 3.1.1.5
   1-Acyl-sn-glycero-3-phosphoethanolamine (n-C16:1) + H2O -> sn-Glycero-3-phosphoethanolamine + H+ + Hexadecenoate (n-C16:1)  (cytosol)
   Genes: B757_RS0101620 or B757_RS0116750 or B757_RS0111155 or B757_RS0109120
   MetaNetX MNXR94196

152. Lysophospholipase L1 (2-acylglycerophosphoethanolamine, n-C18:0) (LPLIPAL1E180), EC 3.1.1.5
   1-Acyl-sn-glycero-3-phosphoethanolamine (n-C18:0) + H2O -> sn-Glycero-3-phosphoethanolamine + H+ + octadecanoate (n-C18:0)  (cytosol)
   Genes: B757_RS0109120 or B757_RS0111155 or B757_RS0101620 or B757_RS0116750
   MetaNetX MNXR80382

153. Lysophospholipase L1 (2-acylglycerophosphoethanolamine, n-C18:1) (LPLIPAL1E181), EC 3.1.1.5
   1-Acyl-sn-glycero-3-phosphoethanolamine (n-C18:1) + H2O -> sn-Glycero-3-phosphoethanolamine + H+ + octadecenoate (n-C18:1)  (cytosol)
   Genes: B757_RS0101620 or B757_RS0116750 or B757_RS0111155 or B757_RS0109120
   MetaNetX MNXR80383

154. Lysophospholipase L1 (2-acylglycerophosphoglycerol, n-C12:0) (LPLIPAL1G120), EC 3.1.1.5
   1-Acyl-sn-glycero-3-phosphoglycerol (n-C12:0) + H2O -> laurate + Glycerophosphoglycerol + H+  (cytosol)
   Genes: B757_RS0116750 or B757_RS0101620 or B757_RS0109120 or B757_RS0111155
   MetaNetX MNXR94197

155. Glycerophosphodiester phosphodiesterase (Glycerophosphoglycerol) (GPDDA4), EC 3.1.4.46
   Glycerophosphoglycerol + H2O -> Glycerol 3-phosphate + Glycerol + H+  (cytosol)
   Genes: B757_RS0114015 or B757_RS0102135 or B757_RS0106170
   MetaNetX MNXR69183

156. Lysophospholipase L1 (2-acylglycerophosphoglycerol, n-C14:0) (LPLIPAL1G140), EC 3.1.1.5
   1-Acyl-sn-glycero-3-phosphoglycerol (n-C14:0) + H2O -> Glycerophosphoglycerol + H+ + tetradecanoate (n-C14:0)  (cytosol)
   Genes: B757_RS0109120 or B757_RS0111155 or B757_RS0116750 or B757_RS0101620
   MetaNetX MNXR94198

157. Lysophospholipase L1 (2-acylglycerophosphoglycerol, n-C14:1) (LPLIPAL1G141), EC 3.1.1.5
   1-Acyl-sn-glycero-3-phosphoglycerol (n-C14:1) + H2O -> Glycerophosphoglycerol + H+ + tetradecenoate (n-C14:1)  (cytosol)
   Genes: B757_RS0111155 or B757_RS0109120 or B757_RS0101620 or B757_RS0116750
   MetaNetX MNXR94199

158. Lysophospholipase L1 (2-acylglycerophosphoglycerol, n-C16:0) (LPLIPAL1G160), EC 3.1.1.5
   1-Acyl-sn-glycero-3-phosphoglycerol (n-C16:0) + H2O -> Glycerophosphoglycerol + H+ + Hexadecanoate (n-C16:0)  (cytosol)
   Genes: B757_RS0109120 or B757_RS0111155 or B757_RS0116750 or B757_RS0101620
   MetaNetX MNXR94200

159. Lysophospholipase L1 (2-acylglycerophosphoglycerol, n-C16:1) (LPLIPAL1G161), EC 3.1.1.5
   1-Acyl-sn-glycero-3-phosphoglycerol (n-C16:1) + H2O -> Glycerophosphoglycerol + H+ + Hexadecenoate (n-C16:1)  (cytosol)
   Genes: B757_RS0116750 or B757_RS0101620 or B757_RS0109120 or B757_RS0111155
   MetaNetX MNXR94201

160. Lysophospholipase L1 (2-acylglycerophosphoglycerol, n-C18:0) (LPLIPAL1G180), EC 3.1.1.5
   1-Acyl-sn-glycero-3-phosphoglycerol (n-C18:0) + H2O -> Glycerophosphoglycerol + H+ + octadecanoate (n-C18:0)  (cytosol)
   Genes: B757_RS0111155 or B757_RS0109120 or B757_RS0116750 or B757_RS0101620
   MetaNetX MNXR94202

161. Lysophospholipase L1 (2-acylglycerophosphoglycerol, n-C18:1) (LPLIPAL1G181), EC 3.1.1.5
   1-Acyl-sn-glycero-3-phosphoglycerol (n-C18:1) + H2O -> Glycerophosphoglycerol + H+ + octadecenoate (n-C18:1)  (cytosol)
   Genes: B757_RS0116750 or B757_RS0101620 or B757_RS0111155 or B757_RS0109120
   MetaNetX MNXR69346

162. Lysophospholipase L2 (2-acylglycerophosphotidate, n-C12:0) (LPLIPAL2A120), EC 3.1.1.5
   2-dodecanoyl-sn-glycerol 3-phosphate + H2O -> laurate + Glycerol 3-phosphate + 2 H+  (cytosol)
   Genes: B757_RS0116750 or B757_RS0101620 or B757_RS0111155 or B757_RS0109120
   MetaNetX MNXR69347

163. Lysophospholipase L2 (2-acylglycerophosphotidate, n-C14:0) (LPLIPAL2A140), EC 3.1.1.5
   2-tetradecanoyl-sn-glycerol 3-phosphate + H2O -> Glycerol 3-phosphate + 2 H+ + tetradecanoate (n-C14:0)  (cytosol)
   Genes: B757_RS0101620 or B757_RS0116750 or B757_RS0109120 or B757_RS0111155
   MetaNetX MNXR69348

164. Lysophospholipase L2 (2-acylglycerophosphotidate, n-C14:1) (LPLIPAL2A141), EC 3.1.1.5
   2-tetradec-7-enoyl-sn-glycerol 3-phosphate + H2O -> Glycerol 3-phosphate + 2 H+ + tetradecenoate (n-C14:1)  (cytosol)
   Genes: B757_RS0101620 or B757_RS0116750 or B757_RS0111155 or B757_RS0109120
   MetaNetX MNXR69349

165. Lysophospholipase L2 (2-acylglycerophosphotidate, n-C16:0) (LPLIPAL2A160), EC 3.1.1.5
   2-hexadecanoyl-sn-glycerol 3-phosphate + H2O -> Glycerol 3-phosphate + 2 H+ + Hexadecanoate (n-C16:0)  (cytosol)
   Genes: B757_RS0109120 or B757_RS0111155 or B757_RS0101620 or B757_RS0116750
   MetaNetX MNXR83224

166. Lysophospholipase L2 (2-acylglycerophosphotidate, n-C16:1) (LPLIPAL2A161), EC 3.1.1.5
   2-hexadec-9-enoyl-sn-glycerol 3-phosphate + H2O -> Glycerol 3-phosphate + 2 H+ + Hexadecenoate (n-C16:1)  (cytosol)
   Genes: B757_RS0109120 or B757_RS0111155 or B757_RS0116750 or B757_RS0101620
   MetaNetX MNXR80385

167. Lysophospholipase L2 (2-acylglycerophosphotidate, n-C18:0) (LPLIPAL2A180), EC 3.1.1.5
   2-octadecanoyl-sn-glycerol 3-phosphate + H2O -> Glycerol 3-phosphate + 2 H+ + octadecanoate (n-C18:0)  (cytosol)
   Genes: B757_RS0116750 or B757_RS0101620 or B757_RS0109120 or B757_RS0111155
   MetaNetX MNXR83225

168. Lysophospholipase L2 (2-acylglycerophosphotidate, n-C18:1) (LPLIPAL2A181), EC 3.1.1.5
   2-octadec-11-enoyl-sn-glycerol 3-phosphate + H2O -> Glycerol 3-phosphate + 2 H+ + octadecenoate (n-C18:1)  (cytosol)
   Genes: B757_RS0109120 or B757_RS0111155 or B757_RS0101620 or B757_RS0116750
   MetaNetX MNXR69352

169. Lysophospholipase L2 (2-acylglycerophosphoethanolamine, n-C12:0) (LPLIPAL2E120), EC 3.1.1.5
   2-Acyl-sn-glycero-3-phosphoethanolamine (n-C12:0) + H2O -> laurate + sn-Glycero-3-phosphoethanolamine + H+  (cytosol)
   Genes: B757_RS0116750 or B757_RS0101620 or B757_RS0111155 or B757_RS0109120
   MetaNetX MNXR94217

170. Lysophospholipase L2 (2-acylglycerophosphoethanolamine, n-C14:0) (LPLIPAL2E140), EC 3.1.1.5
   2-Acyl-sn-glycero-3-phosphoethanolamine (n-C14:0) + H2O -> sn-Glycero-3-phosphoethanolamine + H+ + tetradecanoate (n-C14:0)  (cytosol)
   Genes: B757_RS0101620 or B757_RS0116750 or B757_RS0109120 or B757_RS0111155
   MetaNetX MNXR3312

171. Lysophospholipase L2 (2-acylglycerophosphoethanolamine, n-C14:1) (LPLIPAL2E141), EC 3.1.1.5
   2-Acyl-sn-glycero-3-phosphoethanolamine (n-C14:1) + H2O -> sn-Glycero-3-phosphoethanolamine + H+ + tetradecenoate (n-C14:1)  (cytosol)
   Genes: B757_RS0116750 or B757_RS0101620 or B757_RS0109120 or B757_RS0111155
   MetaNetX MNXR94218

172. Lysophospholipase L2 (2-acylglycerophosphoethanolamine, n-C16:0) (LPLIPAL2E160), EC 3.1.1.5
   2-Acyl-sn-glycero-3-phosphoethanolamine (n-C16:0) + H2O -> sn-Glycero-3-phosphoethanolamine + H+ + Hexadecanoate (n-C16:0)  (cytosol)
   Genes: B757_RS0109120 or B757_RS0111155 or B757_RS0101620 or B757_RS0116750
   MetaNetX MNXR69370

173. Lysophospholipase L2 (2-acylglycerophosphoethanolamine, n-C16:1) (LPLIPAL2E161), EC 3.1.1.5
   2-Acyl-sn-glycero-3-phosphoethanolamine (n-C16:1) + H2O -> sn-Glycero-3-phosphoethanolamine + H+ + Hexadecenoate (n-C16:1)  (cytosol)
   Genes: B757_RS0101620 or B757_RS0116750 or B757_RS0111155 or B757_RS0109120
   MetaNetX MNXR94219

174. Lysophospholipase L2 (2-acylglycerophosphoethanolamine, n-C18:0) (LPLIPAL2E180), EC 3.1.1.5
   2-Acyl-sn-glycero-3-phosphoethanolamine (n-C18:0) + H2O -> sn-Glycero-3-phosphoethanolamine + H+ + octadecanoate (n-C18:0)  (cytosol)
   Genes: B757_RS0109120 or B757_RS0111155 or B757_RS0101620 or B757_RS0116750
   MetaNetX MNXR69371

175. Lysophospholipase L2 (2-acylglycerophosphoethanolamine, n-C18:1) (LPLIPAL2E181), EC 3.1.1.5
   2-Acyl-sn-glycero-3-phosphoethanolamine (n-C18:1) + H2O -> sn-Glycero-3-phosphoethanolamine + H+ + octadecenoate (n-C18:1)  (cytosol)
   Genes: B757_RS0116750 or B757_RS0101620 or B757_RS0109120 or B757_RS0111155
   MetaNetX MNXR94220

176. Lysophospholipase L2 (2-acylglycerophosphoglycerol, n-C12:0) (LPLIPAL2G120), EC 3.1.1.5
   2-Acyl-sn-glycero-3-phosphoglycerol (n-C12:0) + H2O -> laurate + Glycerophosphoglycerol + H+  (cytosol)
   Genes: B757_RS0109120 or B757_RS0111155 or B757_RS0101620 or B757_RS0116750
   MetaNetX MNXR94221

177. Lysophospholipase L2 (2-acylglycerophosphoglycerol, n-C14:0) (LPLIPAL2G140), EC 3.1.1.5
   2-Acyl-sn-glycero-3-phosphoglycerol (n-C14:0) + H2O -> Glycerophosphoglycerol + H+ + tetradecanoate (n-C14:0)  (cytosol)
   Genes: B757_RS0109120 or B757_RS0111155 or B757_RS0116750 or B757_RS0101620
   MetaNetX MNXR94222

178. Lysophospholipase L2 (2-acylglycerophosphoglycerol, n-C14:1) (LPLIPAL2G141), EC 3.1.1.5
   2-Acyl-sn-glycero-3-phosphoglycerol (n-C14:1) + H2O -> Glycerophosphoglycerol + H+ + tetradecenoate (n-C14:1)  (cytosol)
   Genes: B757_RS0111155 or B757_RS0109120 or B757_RS0116750 or B757_RS0101620
   MetaNetX MNXR94223

179. Lysophospholipase L2 (2-acylglycerophosphoglycerol, n-C16:0) (LPLIPAL2G160), EC 3.1.1.5
   2-Acyl-sn-glycero-3-phosphoglycerol (n-C16:0) + H2O -> Glycerophosphoglycerol + H+ + Hexadecanoate (n-C16:0)  (cytosol)
   Genes: B757_RS0109120 or B757_RS0111155 or B757_RS0116750 or B757_RS0101620
   MetaNetX MNXR94224

180. Lysophospholipase L2 (2-acylglycerophosphoglycerol, n-C16:1) (LPLIPAL2G161), EC 3.1.1.5
   2-Acyl-sn-glycero-3-phosphoglycerol (n-C16:1) + H2O -> Glycerophosphoglycerol + H+ + Hexadecenoate (n-C16:1)  (cytosol)
   Genes: B757_RS0116750 or B757_RS0101620 or B757_RS0109120 or B757_RS0111155
   MetaNetX MNXR94225

181. Lysophospholipase L2 (2-acylglycerophosphoglycerol, n-C18:0) (LPLIPAL2G180), EC 3.1.1.5
   2-Acyl-sn-glycero-3-phosphoglycerol (n-C18:0) + H2O -> Glycerophosphoglycerol + H+ + octadecanoate (n-C18:0)  (cytosol)
   Genes: B757_RS0101620 or B757_RS0116750 or B757_RS0109120 or B757_RS0111155
   MetaNetX MNXR94226

182. Lysophospholipase L2 (2-acylglycerophosphoglycerol, n-C18:1) (LPLIPAL2G181), EC 3.1.1.5
   2-Acyl-sn-glycero-3-phosphoglycerol (n-C18:1) + H2O -> Glycerophosphoglycerol + H+ + octadecenoate (n-C18:1)  (cytosol)
   Genes: B757_RS0109120 or B757_RS0111155 or B757_RS0101620 or B757_RS0116750
   MetaNetX MNXR94227